Reactions with no subsystem in Komagataella phaffii GS115 (part 31 of 115)
Subsystem of modelPP_PH20 (edkerk/pcSecYeastSpecies), a genome-scale metabolic model of Komagataella phaffii GS115. It holds 18090 reactions and 849 genes.

6152. PAS chr3 0036 M8 GLNG Golgi N linked glycosylation II sec Mnn2pB complex
   0.4 GDP-D-mannose + PAS_chr3_0036_M8_GNG_G3 -> 0.4 GDP + PAS_chr3_0036_M8_GNG_G4  (Golgi)

6153. PAS chr3 0036 M8 GLNG Golgi N linked glycosylation II sec Mnn2pC complex
   0.4 GDP-D-mannose + PAS_chr3_0036_M8_GNG_G3 -> 0.4 GDP + PAS_chr3_0036_M8_GNG_G4  (Golgi)

6154. PAS_chr3_0037 folding into m
   PAS_chr3_0037_peptide -> PAS_chr3_0037_folding  (mitochondrion)

6155. PAS_chr3_0037 Misfolding
   PAS_chr3_0037_folding -> PAS_chr3_0037_misfolding  (mitochondrion)

6156. PAS_chr3_0037 Misfolding
   PAS_chr3_0037_misfolding -> PAS_chr3_0037_subunit  (mitochondrion)

6157. PAS chr3 0040 ERAD misfold sec Kar2p complex
   7 ATP + 7 H2O + PAS_chr3_0040 -> 7 ADP + 7 Phosphate + 7 H+ + PAS_chr3_0040_misf  (endoplasmic reticulum)

6158. PAS_chr3_0040_ERAD2B
   PAS_chr3_0040_misf -> PAS_chr3_0040_misf_G1  (endoplasmic reticulum)

6159. PAS_chr3_0040_ER no real function3
   PAS_chr3_0040_misf_G1 -> PAS_chr3_0040_misf_G2  (endoplasmic reticulum)

6160. PAS_chr3_0040_ER no real function4
   PAS_chr3_0040_misf_G2 -> PAS_chr3_0040_misf_G3  (endoplasmic reticulum)

6161. PAS chr3 0040 GPImisfoldII
   PAS_chr3_0040_misf_G3 -> PAS_chr3_0040_misf_G4  (endoplasmic reticulum)

6162. PAS_chr3_0040_Survaliancecplx formation of misfoled protein_Yos9p_Hrd3p_Hrd1p_Usa1p_Der1p
   PAS_chr3_0040_misf_G4 -> PAS_chr3_0040_misf_G5  (endoplasmic reticulum)

6163. PAS_chr3_0040_cycle_accumulation
   PAS_chr3_0040_misf -> PAS_chr3_0040_misf2  (endoplasmic reticulum)

6164. PAS chr3 0040 cycle accumulation sec acc kar2p complex
   70 ATP + 70 H2O + PAS_chr3_0040_misf2 -> 70 ADP + 70 Phosphate + 70 H+ + PAS_chr3_0040_misfolding_acc  (endoplasmic reticulum)

6165. PAS chr3 0040 ERAD sec Dsk2p Rad23p Uba1p complex
   PAS_chr3_0040_misf_G6 -> PAS_chr3_0040_misfolding  (cytoplasm)

6166. PAS_chr3_0040_degradation_misfolding_c
   PAS_chr3_0040_misfolding -> PAS_chr3_0040_subunit  (cytoplasm)

6167. r_PAS_chr3_0040_subunit_degradation
   354 H2O + 354 ATP + PAS_chr3_0040_subunit -> 354 H+ + 354 Phosphate + 10 L-Glutamine + 12 L-Glutamate + 354 ADP + 6 L-Methionine + 18 L-Serine + 17 L-Alanine + 8 L-Aspartate + 26 Glycine + 10 L-Asparagine + 11 L-Arginine + 5 L-Tryptophan + 14 L-Phenylalanine + 20 L-Lysine + 9 L-Tyrosine + 21 L-Threonine + 2 L-Cysteine + 29 L-Leucine + L-Histidine + 30 L-Valine + 11 L-Proline + 14 L-Isoleucine  (cytoplasm)

6168. PAS_chr3_0040_s_COPII_normal_ERGL1A_sec_Sec12p_Sar1p_Sec23p_Sec24p_Erv29p_Bet1p_Bos1p_complex Pre budding complex forming for soluble proteins
   H2O + GTP + PAS_chr3_0040 -> Phosphate + H+ + GDP + PAS_chr3_0040_COP_coated  (endoplasmic reticulum)

6169. PAS_chr3_0040_s_COPII_normal_ERGL1A_sec_Sec12p_Sar1p_Shl23p_Lst1p_Erv29p_Bet1p_Bos1p_complex Pre budding complex forming for soluble proteins
   H2O + GTP + PAS_chr3_0040 -> Phosphate + H+ + GDP + PAS_chr3_0040_COP_coated  (endoplasmic reticulum)

6170. PAS_chr3_0040 Mature
   PAS_chr3_0040 -> PAS_chr3_0040_mature  (Golgi)

6171. PAS_chr3_0053_degradation_misfolding_c
   PAS_chr3_0053_misfolding -> PAS_chr3_0053_subunit  (cytoplasm)

6172. r_PAS_chr3_0053_subunit_degradation
   380 H2O + 380 ATP + PAS_chr3_0053_subunit -> 380 H+ + 380 Phosphate + 9 L-Glutamine + 15 L-Glutamate + 380 ADP + 6 L-Methionine + 11 L-Serine + 28 L-Alanine + 9 L-Aspartate + 12 Glycine + 6 L-Asparagine + 10 L-Arginine + 14 L-Tryptophan + 27 L-Phenylalanine + 20 L-Lysine + 16 L-Tyrosine + 16 L-Threonine + 4 L-Cysteine + 31 L-Leucine + 19 L-Histidine + 12 L-Valine + 15 L-Proline + 14 L-Isoleucine  (cytoplasm)

6173. PAS chr3 0053 OG M1 M8 GLNG Golgi N linked glycosylation I sec Och1p complex
   GDP-D-mannose + PAS_chr3_0053_OG_M1_M8 -> GDP + PAS_chr3_0053_OG_M1_M8_GNG_G1  (Golgi)

6174. PAS chr3 0053 OG M1 M8 GLNG Golgi N linked glycosylation II sec MPOLI complex
   1.8 GDP-D-mannose + PAS_chr3_0053_OG_M1_M8_GNG_G1 -> 1.8 GDP + PAS_chr3_0053_OG_M1_M8_GNG_G2  (Golgi)

6175. PAS chr3 0053 OG M1 M8 GLNG Golgi N linked glycosylation III sec MPoLII complex
   6 GDP-D-mannose + PAS_chr3_0053_OG_M1_M8_GNG_G2 -> 6 GDP + PAS_chr3_0053_OG_M1_M8_GNG_G3  (Golgi)

6176. PAS chr3 0053 OG M1 M8 GLNG Golgi N linked glycosylation II sec Mnn2pA complex
   0.2 GDP-D-mannose + PAS_chr3_0053_OG_M1_M8_GNG_G3 -> 0.2 GDP + PAS_chr3_0053_OG_M1_M8_GNG_G4  (Golgi)

6177. PAS chr3 0053 OG M1 M8 GNG G4 GLOG Golgi O linked manosylation I sec KTR complex
   2 GDP-D-mannose + PAS_chr3_0053_OG_M1_M8_GNG_G4 -> 2 GDP + PAS_chr3_0053_OG_M1_M8_GNG_G4_GOG_G1  (Golgi)

6178. PAS_chr3_0053_OG_M1_M8_GNG_G4_GOG_G1 Mature
   PAS_chr3_0053_OG_M1_M8_GNG_G4_GOG_G1 -> PAS_chr3_0053_OG_M1_M8_GNG_G4_GOG_G1_mature  (Golgi)

6179. PAS chr3 0053 OG M1 M8 GLNG Golgi N linked glycosylation II sec Mnn2pB complex
   0.2 GDP-D-mannose + PAS_chr3_0053_OG_M1_M8_GNG_G3 -> 0.2 GDP + PAS_chr3_0053_OG_M1_M8_GNG_G4  (Golgi)

6180. PAS chr3 0053 OG M1 M8 GLNG Golgi N linked glycosylation II sec Mnn2pC complex
   0.2 GDP-D-mannose + PAS_chr3_0053_OG_M1_M8_GNG_G3 -> 0.2 GDP + PAS_chr3_0053_OG_M1_M8_GNG_G4  (Golgi)

6181. PAS_chr3_0053_OG_M1_M8_GNG_G4_GOG_G1_mature_GLER3_final demand
   PAS_chr3_0053_mature -> PAS_chr3_0053_folding  (endoplasmic reticulum)

6182. PAS_chr3_0058 folding into m
   PAS_chr3_0058_peptide -> PAS_chr3_0058_folding  (mitochondrion)

6183. PAS_chr3_0058 Misfolding
   PAS_chr3_0058_folding -> PAS_chr3_0058_misfolding  (mitochondrion)

6184. PAS_chr3_0058 Misfolding
   PAS_chr3_0058_misfolding -> PAS_chr3_0058_subunit  (mitochondrion)

6185. PAS_chr3_0059 folding into m
   PAS_chr3_0059_peptide -> PAS_chr3_0059_folding  (mitochondrion)

6186. PAS_chr3_0059 Misfolding
   PAS_chr3_0059_folding -> PAS_chr3_0059_misfolding  (mitochondrion)

6187. PAS_chr3_0059 Misfolding
   PAS_chr3_0059_misfolding -> PAS_chr3_0059_subunit  (mitochondrion)

6188. PAS_chr3_0069 folding into m
   PAS_chr3_0069_peptide -> PAS_chr3_0069_folding  (mitochondrion)

6189. PAS_chr3_0069 Misfolding
   PAS_chr3_0069_folding -> PAS_chr3_0069_misfolding  (mitochondrion)

6190. PAS_chr3_0069 Misfolding
   PAS_chr3_0069_misfolding -> PAS_chr3_0069_subunit  (mitochondrion)

6191. PAS chr3 0072 ERAD misfold sec Kar2p complex
   7 ATP + 7 H2O + PAS_chr3_0072 -> 7 ADP + 7 Phosphate + 7 H+ + PAS_chr3_0072_misf  (endoplasmic reticulum)

6192. PAS_chr3_0072_ERAD2B
   PAS_chr3_0072_misf -> PAS_chr3_0072_misf_G1  (endoplasmic reticulum)

6193. PAS_chr3_0072_ER no real function3
   PAS_chr3_0072_misf_G1 -> PAS_chr3_0072_misf_G2  (endoplasmic reticulum)

6194. PAS_chr3_0072_ER no real function4
   PAS_chr3_0072_misf_G2 -> PAS_chr3_0072_misf_G3  (endoplasmic reticulum)

6195. PAS chr3 0072 GPImisfoldII
   PAS_chr3_0072_misf_G3 -> PAS_chr3_0072_misf_G4  (endoplasmic reticulum)

6196. PAS chr3 0072 sec Ubc6p Ubc7p Hrd1p Hrd3p Der1p complex
   PAS_chr3_0072_misf_G4 -> PAS_chr3_0072_misf_G5  (endoplasmic reticulum)

6197. PAS_chr3_0072_ERADM2_sec_Ubc6p_Ubc7p_Doa10p_complex
   PAS_chr3_0072_misf_G4 -> PAS_chr3_0072_misf_G5  (endoplasmic reticulum)

6198. PAS_chr3_0072_cycle_accumulation
   PAS_chr3_0072_misf -> PAS_chr3_0072_misf2  (endoplasmic reticulum)

6199. PAS chr3 0072 cycle accumulation sec acc kar2p complex
   70 ATP + 70 H2O + PAS_chr3_0072_misf2 -> 70 ADP + 70 Phosphate + 70 H+ + PAS_chr3_0072_misfolding_acc  (endoplasmic reticulum)

6200. PAS chr3 0072 ERAD sec Dsk2p Rad23p Uba1p complex
   PAS_chr3_0072_misf_G6 -> PAS_chr3_0072_misfolding  (cytoplasm)

6201. PAS_chr3_0072_degradation_misfolding_c
   PAS_chr3_0072_misfolding -> PAS_chr3_0072_subunit  (cytoplasm)

6202. r_PAS_chr3_0072_subunit_degradation
   361 H2O + 361 ATP + PAS_chr3_0072_subunit -> 361 H+ + 361 Phosphate + 7 L-Glutamine + 10 L-Glutamate + 361 ADP + 4 L-Methionine + 31 L-Serine + 15 L-Alanine + 13 L-Aspartate + 13 Glycine + 13 L-Asparagine + 9 L-Arginine + 5 L-Tryptophan + 17 L-Phenylalanine + 15 L-Lysine + 13 L-Tyrosine + 16 L-Threonine + 4 L-Cysteine + 40 L-Leucine + 6 L-Histidine + 26 L-Valine + 9 L-Proline + 13 L-Isoleucine  (cytoplasm)

6203. PAS_chr3_0072_COPII_TransM_ERGL1B_sec_Sec12p_Sar1p_Sec23p_Sec24p_Bet1p_Bos1p_complex Pre budding complex forming for soluble proteins
   H2O + GTP + PAS_chr3_0072 -> Phosphate + H+ + GDP + PAS_chr3_0072_COP_coated  (endoplasmic reticulum)

6204. PAS_chr3_0072_COPII_TransM_ERGL1B_sec_Sec12p_Sar1p_Shl23p_Lst1p_Bet1p_Bos1p_complex Pre budding complex forming for soluble proteins
   H2O + GTP + PAS_chr3_0072 -> Phosphate + H+ + GDP + PAS_chr3_0072_COP_coated  (endoplasmic reticulum)

6205. PAS_chr3_0072 Mature
   PAS_chr3_0072 -> PAS_chr3_0072_mature  (Golgi)

6206. PAS_chr3_0073_degradation_misfolding_c
   PAS_chr3_0073_misfolding -> PAS_chr3_0073_subunit  (cytoplasm)

6207. r_PAS_chr3_0073_subunit_degradation
   960 H2O + 960 ATP + PAS_chr3_0073_subunit -> 960 H+ + 960 Phosphate + 24 L-Glutamine + 54 L-Glutamate + 960 ADP + 13 L-Methionine + 74 L-Serine + 48 L-Alanine + 40 L-Aspartate + 41 Glycine + 26 L-Asparagine + 51 L-Arginine + 5 L-Tryptophan + 39 L-Phenylalanine + 53 L-Lysine + 23 L-Tyrosine + 37 L-Threonine + 7 L-Cysteine + 67 L-Leucine + 13 L-Histidine + 44 L-Valine + 30 L-Proline + 51 L-Isoleucine  (cytoplasm)

6208. PAS chr3 0073 OG M1 GLOG Golgi O linked manosylation I sec KTR complex
   2 GDP-D-mannose + PAS_chr3_0073_OG_M1 -> 2 GDP + PAS_chr3_0073_OG_M1_GOG_G1  (Golgi)

6209. PAS_chr3_0073_OG_M1_GOG_G1 Mature
   PAS_chr3_0073_OG_M1_GOG_G1 -> PAS_chr3_0073_OG_M1_GOG_G1_mature  (Golgi)

6210. PAS_chr3_0099_degradation_misfolding_c
   PAS_chr3_0099_misfolding -> PAS_chr3_0099_subunit  (cytoplasm)

6211. r_PAS_chr3_0099_subunit_degradation
   474 H2O + 474 ATP + PAS_chr3_0099_subunit -> 474 H+ + 474 Phosphate + 12 L-Glutamine + 19 L-Glutamate + 474 ADP + 6 L-Methionine + 37 L-Serine + 27 L-Alanine + 12 L-Aspartate + 25 Glycine + 18 L-Asparagine + 16 L-Arginine + 2 L-Tryptophan + 15 L-Phenylalanine + 27 L-Lysine + 13 L-Tyrosine + 26 L-Threonine + 45 L-Leucine + 3 L-Histidine + 23 L-Valine + 15 L-Proline + 25 L-Isoleucine  (cytoplasm)

6212. PAS chr3 0099 OG M1 GLOG Golgi O linked manosylation I sec KTR complex
   4 GDP-D-mannose + PAS_chr3_0099_OG_M1 -> 4 GDP + PAS_chr3_0099_OG_M1_GOG_G1  (Golgi)

6213. PAS_chr3_0099_OG_M1_GOG_G1 Mature
   PAS_chr3_0099_OG_M1_GOG_G1 -> PAS_chr3_0099_OG_M1_GOG_G1_mature  (Golgi)

6214. PAS_chr3_0100 folding into m
   PAS_chr3_0100_peptide -> PAS_chr3_0100_folding  (mitochondrion)

6215. PAS_chr3_0100 Misfolding
   PAS_chr3_0100_folding -> PAS_chr3_0100_misfolding  (mitochondrion)

6216. PAS_chr3_0100 Misfolding
   PAS_chr3_0100_misfolding -> PAS_chr3_0100_subunit  (mitochondrion)

6217. PAS_chr3_0104 folding into m
   PAS_chr3_0104_peptide -> PAS_chr3_0104_folding  (mitochondrion)

6218. PAS_chr3_0104 Misfolding
   PAS_chr3_0104_folding -> PAS_chr3_0104_misfolding  (mitochondrion)

6219. PAS_chr3_0104 Misfolding
   PAS_chr3_0104_misfolding -> PAS_chr3_0104_subunit  (mitochondrion)

6220. PAS_chr3_0107_degradation_misfolding_c
   PAS_chr3_0107_misfolding -> PAS_chr3_0107_subunit  (cytoplasm)

6221. r_PAS_chr3_0107_subunit_degradation
   614 H2O + 614 ATP + PAS_chr3_0107_subunit -> 614 H+ + 614 Phosphate + 22 L-Glutamine + 25 L-Glutamate + 614 ADP + 13 L-Methionine + 42 L-Serine + 25 L-Alanine + 30 L-Aspartate + 30 Glycine + 23 L-Asparagine + 12 L-Arginine + 8 L-Tryptophan + 27 L-Phenylalanine + 39 L-Lysine + 27 L-Tyrosine + 26 L-Threonine + 4 L-Cysteine + 47 L-Leucine + 8 L-Histidine + 28 L-Valine + 24 L-Proline + 14 L-Isoleucine  (cytoplasm)

6222. PAS chr3 0107 OG M1 GLOG Golgi O linked manosylation I sec KTR complex
   2 GDP-D-mannose + PAS_chr3_0107_OG_M1 -> 2 GDP + PAS_chr3_0107_OG_M1_GOG_G1  (Golgi)

6223. PAS_chr3_0107_OG_M1_GOG_G1 Mature
   PAS_chr3_0107_OG_M1_GOG_G1 -> PAS_chr3_0107_OG_M1_GOG_G1_mature  (Golgi)

6224. PAS_chr3_0124_degradation_misfolding_c
   PAS_chr3_0124_misfolding -> PAS_chr3_0124_subunit  (cytoplasm)

6225. r_PAS_chr3_0124_subunit_degradation
   612 H2O + 612 ATP + PAS_chr3_0124_subunit -> 612 H+ + 612 Phosphate + 11 L-Glutamine + 26 L-Glutamate + 612 ADP + 10 L-Methionine + 24 L-Serine + 33 L-Alanine + 33 L-Aspartate + 31 Glycine + 21 L-Asparagine + 22 L-Arginine + 5 L-Tryptophan + 19 L-Phenylalanine + 32 L-Lysine + 21 L-Tyrosine + 20 L-Threonine + 8 L-Cysteine + 60 L-Leucine + 9 L-Histidine + 35 L-Valine + 22 L-Proline + 30 L-Isoleucine  (cytoplasm)

6226. PAS chr3 0124 OG M1 M8 GLNG Golgi N linked glycosylation I sec Och1p complex
   2 GDP-D-mannose + PAS_chr3_0124_OG_M1_M8 -> 2 GDP + PAS_chr3_0124_OG_M1_M8_GNG_G1  (Golgi)

6227. PAS chr3 0124 OG M1 M8 GLNG Golgi N linked glycosylation II sec MPOLI complex
   3.6 GDP-D-mannose + PAS_chr3_0124_OG_M1_M8_GNG_G1 -> 3.6 GDP + PAS_chr3_0124_OG_M1_M8_GNG_G2  (Golgi)

6228. PAS chr3 0124 OG M1 M8 GLNG Golgi N linked glycosylation III sec MPoLII complex
   12 GDP-D-mannose + PAS_chr3_0124_OG_M1_M8_GNG_G2 -> 12 GDP + PAS_chr3_0124_OG_M1_M8_GNG_G3  (Golgi)

6229. PAS chr3 0124 OG M1 M8 GLNG Golgi N linked glycosylation II sec Mnn2pA complex
   0.4 GDP-D-mannose + PAS_chr3_0124_OG_M1_M8_GNG_G3 -> 0.4 GDP + PAS_chr3_0124_OG_M1_M8_GNG_G4  (Golgi)

6230. PAS chr3 0124 OG M1 M8 GNG G4 GLOG Golgi O linked manosylation I sec KTR complex
   2 GDP-D-mannose + PAS_chr3_0124_OG_M1_M8_GNG_G4 -> 2 GDP + PAS_chr3_0124_OG_M1_M8_GNG_G4_GOG_G1  (Golgi)

6231. PAS_chr3_0124_OG_M1_M8_GNG_G4_GOG_G1 Mature
   PAS_chr3_0124_OG_M1_M8_GNG_G4_GOG_G1 -> PAS_chr3_0124_OG_M1_M8_GNG_G4_GOG_G1_mature  (Golgi)

6232. PAS chr3 0124 OG M1 M8 GLNG Golgi N linked glycosylation II sec Mnn2pB complex
   0.4 GDP-D-mannose + PAS_chr3_0124_OG_M1_M8_GNG_G3 -> 0.4 GDP + PAS_chr3_0124_OG_M1_M8_GNG_G4  (Golgi)

6233. PAS chr3 0124 OG M1 M8 GLNG Golgi N linked glycosylation II sec Mnn2pC complex
   0.4 GDP-D-mannose + PAS_chr3_0124_OG_M1_M8_GNG_G3 -> 0.4 GDP + PAS_chr3_0124_OG_M1_M8_GNG_G4  (Golgi)

6234. PAS_chr3_0141 folding into vm
   PAS_chr3_0141_peptide -> PAS_chr3_0141_folding  (vacuolar membrane)

6235. PAS_chr3_0141 Misfolding
   PAS_chr3_0141_folding -> PAS_chr3_0141_misfolding  (vacuolar membrane)

6236. PAS_chr3_0141 Misfolding
   PAS_chr3_0141_misfolding -> PAS_chr3_0141_subunit  (vacuolar membrane)

6237. PAS_chr3_0157 folding into n
   PAS_chr3_0157_peptide -> PAS_chr3_0157_folding  (nucleus)

6238. PAS_chr3_0157 Misfolding
   PAS_chr3_0157_folding -> PAS_chr3_0157_misfolding  (nucleus)

6239. PAS_chr3_0157 Misfolding
   PAS_chr3_0157_misfolding -> PAS_chr3_0157_subunit  (nucleus)

6240. PAS_chr3_0169 folding into m
   PAS_chr3_0169_peptide -> PAS_chr3_0169_folding  (mitochondrion)

6241. PAS_chr3_0169 Misfolding
   PAS_chr3_0169_folding -> PAS_chr3_0169_misfolding  (mitochondrion)

6242. PAS_chr3_0169 Misfolding
   PAS_chr3_0169_misfolding -> PAS_chr3_0169_subunit  (mitochondrion)

6243. PAS_chr3_0176 folding into m
   PAS_chr3_0176_peptide -> PAS_chr3_0176_folding  (mitochondrion)

6244. PAS_chr3_0176 Misfolding
   PAS_chr3_0176_folding -> PAS_chr3_0176_misfolding  (mitochondrion)

6245. PAS_chr3_0176 Misfolding
   PAS_chr3_0176_misfolding -> PAS_chr3_0176_subunit  (mitochondrion)

6246. PAS chr3 0177 ERAD misfold sec Kar2p complex
   7 ATP + 7 H2O + PAS_chr3_0177 -> 7 ADP + 7 Phosphate + 7 H+ + PAS_chr3_0177_misf  (endoplasmic reticulum)

6247. PAS_chr3_0177_ERAD2B
   PAS_chr3_0177_misf -> PAS_chr3_0177_misf_G1  (endoplasmic reticulum)

6248. PAS_chr3_0177_ER no real function3
   PAS_chr3_0177_misf_G1 -> PAS_chr3_0177_misf_G2  (endoplasmic reticulum)

6249. PAS_chr3_0177_ER no real function4
   PAS_chr3_0177_misf_G2 -> PAS_chr3_0177_misf_G3  (endoplasmic reticulum)

6250. PAS chr3 0177 GPImisfoldII
   PAS_chr3_0177_misf_G3 -> PAS_chr3_0177_misf_G4  (endoplasmic reticulum)

6251. PAS_chr3_0177_Survaliancecplx formation of misfoled protein_Yos9p_Hrd3p_Hrd1p_Usa1p_Der1p
   PAS_chr3_0177_misf_G4 -> PAS_chr3_0177_misf_G5  (endoplasmic reticulum)

6252. PAS_chr3_0177_cycle_accumulation
   PAS_chr3_0177_misf -> PAS_chr3_0177_misf2  (endoplasmic reticulum)

6253. PAS chr3 0177 cycle accumulation sec acc kar2p complex
   70 ATP + 70 H2O + PAS_chr3_0177_misf2 -> 70 ADP + 70 Phosphate + 70 H+ + PAS_chr3_0177_misfolding_acc  (endoplasmic reticulum)

6254. PAS chr3 0177 ERAD sec Dsk2p Rad23p Uba1p complex
   PAS_chr3_0177_misf_G6 -> PAS_chr3_0177_misfolding  (cytoplasm)

6255. PAS_chr3_0177_degradation_misfolding_c
   PAS_chr3_0177_misfolding -> PAS_chr3_0177_subunit  (cytoplasm)

6256. r_PAS_chr3_0177_subunit_degradation
   353 H2O + 353 ATP + PAS_chr3_0177_subunit -> 353 H+ + 353 Phosphate + 8 L-Glutamine + 7 L-Glutamate + 353 ADP + 7 L-Methionine + 19 L-Serine + 30 L-Alanine + 10 L-Aspartate + 28 Glycine + 7 L-Asparagine + 10 L-Arginine + L-Tryptophan + 13 L-Phenylalanine + 22 L-Lysine + 8 L-Tyrosine + 20 L-Threonine + 2 L-Cysteine + 31 L-Leucine + 26 L-Valine + 11 L-Proline + 13 L-Isoleucine  (cytoplasm)

6257. PAS_chr3_0177_s_COPII_normal_ERGL1A_sec_Sec12p_Sar1p_Sec23p_Sec24p_Erv29p_Bet1p_Bos1p_complex Pre budding complex forming for soluble proteins
   H2O + GTP + PAS_chr3_0177 -> Phosphate + H+ + GDP + PAS_chr3_0177_COP_coated  (endoplasmic reticulum)

6258. PAS_chr3_0177_s_COPII_normal_ERGL1A_sec_Sec12p_Sar1p_Shl23p_Lst1p_Erv29p_Bet1p_Bos1p_complex Pre budding complex forming for soluble proteins
   H2O + GTP + PAS_chr3_0177 -> Phosphate + H+ + GDP + PAS_chr3_0177_COP_coated  (endoplasmic reticulum)

6259. PAS_chr3_0177 Mature
   PAS_chr3_0177 -> PAS_chr3_0177_mature  (Golgi)

6260. PAS_chr3_0181 folding into m
   PAS_chr3_0181_peptide -> PAS_chr3_0181_folding  (mitochondrion)

6261. PAS_chr3_0181 Misfolding
   PAS_chr3_0181_folding -> PAS_chr3_0181_misfolding  (mitochondrion)

6262. PAS_chr3_0181 Misfolding
   PAS_chr3_0181_misfolding -> PAS_chr3_0181_subunit  (mitochondrion)

6263. PAS_chr3_0184_degradation_misfolding_c
   PAS_chr3_0184_misfolding -> PAS_chr3_0184_subunit  (cytoplasm)

6264. r_PAS_chr3_0184_subunit_degradation
   617 H2O + 617 ATP + PAS_chr3_0184_subunit -> 617 H+ + 617 Phosphate + 28 L-Glutamine + 28 L-Glutamate + 617 ADP + 10 L-Methionine + 39 L-Serine + 24 L-Alanine + 26 L-Aspartate + 28 Glycine + 31 L-Asparagine + 14 L-Arginine + 3 L-Tryptophan + 20 L-Phenylalanine + 42 L-Lysine + 28 L-Tyrosine + 23 L-Threonine + 6 L-Cysteine + 32 L-Leucine + 12 L-Histidine + 33 L-Valine + 23 L-Proline + 26 L-Isoleucine  (cytoplasm)

6265. PAS chr3 0184 OG M1 M8 GLNG Golgi N linked glycosylation I sec Och1p complex
   GDP-D-mannose + PAS_chr3_0184_OG_M1_M8 -> GDP + PAS_chr3_0184_OG_M1_M8_GNG_G1  (Golgi)

6266. PAS chr3 0184 OG M1 M8 GLNG Golgi N linked glycosylation II sec MPOLI complex
   1.8 GDP-D-mannose + PAS_chr3_0184_OG_M1_M8_GNG_G1 -> 1.8 GDP + PAS_chr3_0184_OG_M1_M8_GNG_G2  (Golgi)

6267. PAS chr3 0184 OG M1 M8 GLNG Golgi N linked glycosylation III sec MPoLII complex
   6 GDP-D-mannose + PAS_chr3_0184_OG_M1_M8_GNG_G2 -> 6 GDP + PAS_chr3_0184_OG_M1_M8_GNG_G3  (Golgi)

6268. PAS chr3 0184 OG M1 M8 GLNG Golgi N linked glycosylation II sec Mnn2pA complex
   0.2 GDP-D-mannose + PAS_chr3_0184_OG_M1_M8_GNG_G3 -> 0.2 GDP + PAS_chr3_0184_OG_M1_M8_GNG_G4  (Golgi)

6269. PAS chr3 0184 OG M1 M8 GNG G4 GLOG Golgi O linked manosylation I sec KTR complex
   2 GDP-D-mannose + PAS_chr3_0184_OG_M1_M8_GNG_G4 -> 2 GDP + PAS_chr3_0184_OG_M1_M8_GNG_G4_GOG_G1  (Golgi)

6270. PAS_chr3_0184_OG_M1_M8_GNG_G4_GOG_G1 Mature
   PAS_chr3_0184_OG_M1_M8_GNG_G4_GOG_G1 -> PAS_chr3_0184_OG_M1_M8_GNG_G4_GOG_G1_mature  (Golgi)

6271. PAS chr3 0184 OG M1 M8 GLNG Golgi N linked glycosylation II sec Mnn2pB complex
   0.2 GDP-D-mannose + PAS_chr3_0184_OG_M1_M8_GNG_G3 -> 0.2 GDP + PAS_chr3_0184_OG_M1_M8_GNG_G4  (Golgi)

6272. PAS chr3 0184 OG M1 M8 GLNG Golgi N linked glycosylation II sec Mnn2pC complex
   0.2 GDP-D-mannose + PAS_chr3_0184_OG_M1_M8_GNG_G3 -> 0.2 GDP + PAS_chr3_0184_OG_M1_M8_GNG_G4  (Golgi)

6273. PAS chr3 0198 ERAD misfold sec Kar2p complex
   7 ATP + 7 H2O + PAS_chr3_0198 -> 7 ADP + 7 Phosphate + 7 H+ + PAS_chr3_0198_misf  (endoplasmic reticulum)

6274. PAS_chr3_0198_ERAD2B
   PAS_chr3_0198_misf -> PAS_chr3_0198_misf_G1  (endoplasmic reticulum)

6275. PAS_chr3_0198_ER no real function3
   PAS_chr3_0198_misf_G1 -> PAS_chr3_0198_misf_G2  (endoplasmic reticulum)

6276. PAS_chr3_0198_ER no real function4
   PAS_chr3_0198_misf_G2 -> PAS_chr3_0198_misf_G3  (endoplasmic reticulum)

6277. PAS chr3 0198 GPImisfoldII
   PAS_chr3_0198_misf_G3 -> PAS_chr3_0198_misf_G4  (endoplasmic reticulum)

6278. PAS chr3 0198 sec Ubc6p Ubc7p Hrd1p Hrd3p Der1p complex
   PAS_chr3_0198_misf_G4 -> PAS_chr3_0198_misf_G5  (endoplasmic reticulum)

6279. PAS_chr3_0198_ERADM2_sec_Ubc6p_Ubc7p_Doa10p_complex
   PAS_chr3_0198_misf_G4 -> PAS_chr3_0198_misf_G5  (endoplasmic reticulum)

6280. PAS_chr3_0198_cycle_accumulation
   PAS_chr3_0198_misf -> PAS_chr3_0198_misf2  (endoplasmic reticulum)

6281. PAS chr3 0198 cycle accumulation sec acc kar2p complex
   70 ATP + 70 H2O + PAS_chr3_0198_misf2 -> 70 ADP + 70 Phosphate + 70 H+ + PAS_chr3_0198_misfolding_acc  (endoplasmic reticulum)

6282. PAS chr3 0198 ERAD sec Dsk2p Rad23p Uba1p complex
   PAS_chr3_0198_misf_G6 -> PAS_chr3_0198_misfolding  (cytoplasm)

6283. PAS_chr3_0198_degradation_misfolding_c
   PAS_chr3_0198_misfolding -> PAS_chr3_0198_subunit  (cytoplasm)

6284. r_PAS_chr3_0198_subunit_degradation
   348 H2O + 348 ATP + PAS_chr3_0198_subunit -> 348 H+ + 348 Phosphate + 7 L-Glutamine + 15 L-Glutamate + 348 ADP + 6 L-Methionine + 23 L-Serine + 18 L-Alanine + 12 L-Aspartate + 19 Glycine + 4 L-Asparagine + 12 L-Arginine + 6 L-Tryptophan + 20 L-Phenylalanine + 6 L-Lysine + 10 L-Tyrosine + 18 L-Threonine + 7 L-Cysteine + 24 L-Leucine + 6 L-Histidine + 19 L-Valine + 14 L-Proline + 23 L-Isoleucine  (cytoplasm)

6285. PAS_chr3_0198_COPII_TransM_ERGL1B_sec_Sec12p_Sar1p_Sec23p_Sec24p_Bet1p_Bos1p_complex Pre budding complex forming for soluble proteins
   H2O + GTP + PAS_chr3_0198 -> Phosphate + H+ + GDP + PAS_chr3_0198_COP_coated  (endoplasmic reticulum)

6286. PAS_chr3_0198_COPII_TransM_ERGL1B_sec_Sec12p_Sar1p_Shl23p_Lst1p_Bet1p_Bos1p_complex Pre budding complex forming for soluble proteins
   H2O + GTP + PAS_chr3_0198 -> Phosphate + H+ + GDP + PAS_chr3_0198_COP_coated  (endoplasmic reticulum)

6287. PAS_chr3_0198 Mature
   PAS_chr3_0198 -> PAS_chr3_0198_mature  (Golgi)

6288. PAS chr3 0215 ERAD misfold sec Kar2p complex
   10 ATP + 10 H2O + PAS_chr3_0215 -> 10 ADP + 10 Phosphate + 10 H+ + PAS_chr3_0215_misf  (endoplasmic reticulum)

6289. PAS_chr3_0215_ERAD2B
   PAS_chr3_0215_misf -> PAS_chr3_0215_misf_G1  (endoplasmic reticulum)

6290. PAS_chr3_0215_ER no real function3
   PAS_chr3_0215_misf_G1 -> PAS_chr3_0215_misf_G2  (endoplasmic reticulum)

6291. PAS_chr3_0215_ER no real function4
   PAS_chr3_0215_misf_G2 -> PAS_chr3_0215_misf_G3  (endoplasmic reticulum)

6292. PAS chr3 0215 GPImisfoldII
   PAS_chr3_0215_misf_G3 -> PAS_chr3_0215_misf_G4  (endoplasmic reticulum)

6293. PAS_chr3_0215_Survaliancecplx formation of misfoled protein_Yos9p_Hrd3p_Hrd1p_Usa1p_Der1p
   PAS_chr3_0215_misf_G4 -> PAS_chr3_0215_misf_G5  (endoplasmic reticulum)

6294. PAS_chr3_0215_cycle_accumulation
   PAS_chr3_0215_misf -> PAS_chr3_0215_misf2  (endoplasmic reticulum)

6295. PAS chr3 0215 cycle accumulation sec acc kar2p complex
   100 ATP + 100 H2O + PAS_chr3_0215_misf2 -> 100 ADP + 100 Phosphate + 100 H+ + PAS_chr3_0215_misfolding_acc  (endoplasmic reticulum)

6296. PAS chr3 0215 ERAD sec Dsk2p Rad23p Uba1p complex
   PAS_chr3_0215_misf_G6 -> PAS_chr3_0215_misfolding  (cytoplasm)

6297. PAS_chr3_0215_degradation_misfolding_c
   PAS_chr3_0215_misfolding -> PAS_chr3_0215_subunit  (cytoplasm)

6298. r_PAS_chr3_0215_subunit_degradation
   466 H2O + 466 ATP + PAS_chr3_0215_subunit -> 466 H+ + 466 Phosphate + 9 L-Glutamine + 26 L-Glutamate + 466 ADP + 8 L-Methionine + 24 L-Serine + 11 L-Alanine + 26 L-Aspartate + 16 Glycine + 22 L-Asparagine + 21 L-Arginine + 9 L-Tryptophan + 27 L-Phenylalanine + 23 L-Lysine + 30 L-Tyrosine + 19 L-Threonine + 8 L-Cysteine + 21 L-Leucine + 11 L-Histidine + 18 L-Valine + 15 L-Proline + 16 L-Isoleucine  (cytoplasm)

6299. PAS_chr3_0215_COPII_TransM_ERGL1B_sec_Sec12p_Sar1p_Sec23p_Sec24p_Bet1p_Bos1p_complex Pre budding complex forming for soluble proteins
   H2O + GTP + PAS_chr3_0215 -> Phosphate + H+ + GDP + PAS_chr3_0215_COP_coated  (endoplasmic reticulum)

6300. PAS_chr3_0215_COPII_TransM_ERGL1B_sec_Sec12p_Sar1p_Shl23p_Lst1p_Bet1p_Bos1p_complex Pre budding complex forming for soluble proteins
   H2O + GTP + PAS_chr3_0215 -> Phosphate + H+ + GDP + PAS_chr3_0215_COP_coated  (endoplasmic reticulum)

6301. PAS_chr3_0215 Mature
   PAS_chr3_0215 -> PAS_chr3_0215_mature  (Golgi)

6302. PAS chr3 0218 ERAD misfold sec Kar2p complex
   12 ATP + 12 H2O + PAS_chr3_0218 -> 12 ADP + 12 Phosphate + 12 H+ + PAS_chr3_0218_misf  (endoplasmic reticulum)

6303. PAS_chr3_0218_ERAD2B
   PAS_chr3_0218_misf -> PAS_chr3_0218_misf_G1  (endoplasmic reticulum)

6304. PAS_chr3_0218_ER no real function3
   PAS_chr3_0218_misf_G1 -> PAS_chr3_0218_misf_G2  (endoplasmic reticulum)

6305. PAS_chr3_0218_ER no real function4
   PAS_chr3_0218_misf_G2 -> PAS_chr3_0218_misf_G3  (endoplasmic reticulum)

6306. PAS chr3 0218 GPImisfoldII
   PAS_chr3_0218_misf_G3 -> PAS_chr3_0218_misf_G4  (endoplasmic reticulum)

6307. PAS chr3 0218 sec Ubc6p Ubc7p Hrd1p Hrd3p Der1p complex
   PAS_chr3_0218_misf_G4 -> PAS_chr3_0218_misf_G5  (endoplasmic reticulum)

6308. PAS_chr3_0218_ERADM2_sec_Ubc6p_Ubc7p_Doa10p_complex
   PAS_chr3_0218_misf_G4 -> PAS_chr3_0218_misf_G5  (endoplasmic reticulum)

6309. PAS_chr3_0218_cycle_accumulation
   PAS_chr3_0218_misf -> PAS_chr3_0218_misf2  (endoplasmic reticulum)

6310. PAS chr3 0218 cycle accumulation sec acc kar2p complex
   120 ATP + 120 H2O + PAS_chr3_0218_misf2 -> 120 ADP + 120 Phosphate + 120 H+ + PAS_chr3_0218_misfolding_acc  (endoplasmic reticulum)

6311. PAS chr3 0218 ERAD sec Dsk2p Rad23p Uba1p complex
   PAS_chr3_0218_misf_G6 -> PAS_chr3_0218_misfolding  (cytoplasm)

6312. PAS_chr3_0218_degradation_misfolding_c
   PAS_chr3_0218_misfolding -> PAS_chr3_0218_subunit  (cytoplasm)

6313. r_PAS_chr3_0218_subunit_degradation
   598 H2O + 598 ATP + PAS_chr3_0218_subunit -> 598 H+ + 598 Phosphate + 14 L-Glutamine + 23 L-Glutamate + 598 ADP + 6 L-Methionine + 31 L-Serine + 15 L-Alanine + 17 L-Aspartate + 27 Glycine + 21 L-Asparagine + 28 L-Arginine + 5 L-Tryptophan + 26 L-Phenylalanine + 31 L-Lysine + 22 L-Tyrosine + 26 L-Threonine + 5 L-Cysteine + 49 L-Leucine + 17 L-Histidine + 34 L-Valine + 27 L-Proline + 37 L-Isoleucine  (cytoplasm)

6314. PAS_chr3_0218_COPII_TransM_ERGL1B_sec_Sec12p_Sar1p_Sec23p_Sec24p_Bet1p_Bos1p_complex Pre budding complex forming for soluble proteins
   H2O + GTP + PAS_chr3_0218 -> Phosphate + H+ + GDP + PAS_chr3_0218_COP_coated  (endoplasmic reticulum)

6315. PAS_chr3_0218_COPII_TransM_ERGL1B_sec_Sec12p_Sar1p_Shl23p_Lst1p_Bet1p_Bos1p_complex Pre budding complex forming for soluble proteins
   H2O + GTP + PAS_chr3_0218 -> Phosphate + H+ + GDP + PAS_chr3_0218_COP_coated  (endoplasmic reticulum)

6316. PAS_chr3_0218 Mature
   PAS_chr3_0218 -> PAS_chr3_0218_mature  (Golgi)

6317. PAS_chr3_0222_degradation_misfolding_c
   PAS_chr3_0222_misfolding -> PAS_chr3_0222_subunit  (cytoplasm)

6318. r_PAS_chr3_0222_subunit_degradation
   270 H2O + 270 ATP + PAS_chr3_0222_subunit -> 270 H+ + 270 Phosphate + 7 L-Glutamine + 8 L-Glutamate + 270 ADP + 4 L-Methionine + 15 L-Serine + 16 L-Alanine + 2 L-Aspartate + 9 Glycine + 8 L-Asparagine + 7 L-Arginine + 7 L-Tryptophan + 12 L-Phenylalanine + 10 L-Lysine + 16 L-Tyrosine + 17 L-Threonine + L-Cysteine + 24 L-Leucine + L-Histidine + 22 L-Valine + 11 L-Proline + 12 L-Isoleucine  (cytoplasm)

6319. PAS chr3 0222 OG M1 GLOG Golgi O linked manosylation I sec KTR complex
   2 GDP-D-mannose + PAS_chr3_0222_OG_M1 -> 2 GDP + PAS_chr3_0222_OG_M1_GOG_G1  (Golgi)

6320. PAS_chr3_0222_OG_M1_GOG_G1 Mature
   PAS_chr3_0222_OG_M1_GOG_G1 -> PAS_chr3_0222_OG_M1_GOG_G1_mature  (Golgi)

6321. PAS_chr3_0225 folding into p
   PAS_chr3_0225_peptide -> PAS_chr3_0225_folding  (peroxisome)

6322. PAS_chr3_0225 Misfolding
   PAS_chr3_0225_folding -> PAS_chr3_0225_misfolding  (peroxisome)

6323. PAS_chr3_0225 Misfolding
   PAS_chr3_0225_misfolding -> PAS_chr3_0225_subunit  (peroxisome)

6324. PAS_chr3_0226 folding into vm
   PAS_chr3_0226_peptide -> PAS_chr3_0226_folding  (vacuolar membrane)

6325. PAS_chr3_0226 Misfolding
   PAS_chr3_0226_folding -> PAS_chr3_0226_misfolding  (vacuolar membrane)

6326. PAS_chr3_0226 Misfolding
   PAS_chr3_0226_misfolding -> PAS_chr3_0226_subunit  (vacuolar membrane)

6327. PAS chr3 0236 ERAD misfold sec Kar2p complex
   8 ATP + 8 H2O + PAS_chr3_0236 -> 8 ADP + 8 Phosphate + 8 H+ + PAS_chr3_0236_misf  (endoplasmic reticulum)

6328. PAS_chr3_0236_ERAD2B
   PAS_chr3_0236_misf -> PAS_chr3_0236_misf_G1  (endoplasmic reticulum)

6329. PAS_chr3_0236_ER no real function3
   PAS_chr3_0236_misf_G1 -> PAS_chr3_0236_misf_G2  (endoplasmic reticulum)

6330. PAS_chr3_0236_ER no real function4
   PAS_chr3_0236_misf_G2 -> PAS_chr3_0236_misf_G3  (endoplasmic reticulum)

6331. PAS chr3 0236 GPImisfoldII
   PAS_chr3_0236_misf_G3 -> PAS_chr3_0236_misf_G4  (endoplasmic reticulum)

6332. PAS chr3 0236 sec Ubc6p Ubc7p Hrd1p Hrd3p Der1p complex
   PAS_chr3_0236_misf_G4 -> PAS_chr3_0236_misf_G5  (endoplasmic reticulum)

6333. PAS_chr3_0236_ERADM2_sec_Ubc6p_Ubc7p_Doa10p_complex
   PAS_chr3_0236_misf_G4 -> PAS_chr3_0236_misf_G5  (endoplasmic reticulum)

6334. PAS_chr3_0236_cycle_accumulation
   PAS_chr3_0236_misf -> PAS_chr3_0236_misf2  (endoplasmic reticulum)

6335. PAS chr3 0236 cycle accumulation sec acc kar2p complex
   80 ATP + 80 H2O + PAS_chr3_0236_misf2 -> 80 ADP + 80 Phosphate + 80 H+ + PAS_chr3_0236_misfolding_acc  (endoplasmic reticulum)

6336. PAS chr3 0236 ERAD sec Dsk2p Rad23p Uba1p complex
   PAS_chr3_0236_misf_G6 -> PAS_chr3_0236_misfolding  (cytoplasm)

6337. PAS_chr3_0236_degradation_misfolding_c
   PAS_chr3_0236_misfolding -> PAS_chr3_0236_subunit  (cytoplasm)

6338. r_PAS_chr3_0236_subunit_degradation
   401 H2O + 401 ATP + PAS_chr3_0236_subunit -> 401 H+ + 401 Phosphate + 9 L-Glutamine + 10 L-Glutamate + 401 ADP + 4 L-Methionine + 12 L-Serine + 24 L-Alanine + 7 L-Aspartate + 20 Glycine + 8 L-Asparagine + 12 L-Arginine + 8 L-Tryptophan + 26 L-Phenylalanine + 15 L-Lysine + 22 L-Tyrosine + 25 L-Threonine + 3 L-Cysteine + 41 L-Leucine + 10 L-Histidine + 22 L-Valine + 10 L-Proline + 22 L-Isoleucine  (cytoplasm)

6339. PAS_chr3_0236_COPII_TransM_ERGL1B_sec_Sec12p_Sar1p_Sec23p_Sec24p_Bet1p_Bos1p_complex Pre budding complex forming for soluble proteins
   H2O + GTP + PAS_chr3_0236 -> Phosphate + H+ + GDP + PAS_chr3_0236_COP_coated  (endoplasmic reticulum)

6340. PAS_chr3_0236_COPII_TransM_ERGL1B_sec_Sec12p_Sar1p_Shl23p_Lst1p_Bet1p_Bos1p_complex Pre budding complex forming for soluble proteins
   H2O + GTP + PAS_chr3_0236 -> Phosphate + H+ + GDP + PAS_chr3_0236_COP_coated  (endoplasmic reticulum)

6341. PAS_chr3_0236 Mature
   PAS_chr3_0236 -> PAS_chr3_0236_mature  (Golgi)

6342. PAS_chr3_0244 folding into n
   PAS_chr3_0244_peptide -> PAS_chr3_0244_folding  (nucleus)

6343. PAS_chr3_0244 Misfolding
   PAS_chr3_0244_folding -> PAS_chr3_0244_misfolding  (nucleus)

6344. PAS_chr3_0244 Misfolding
   PAS_chr3_0244_misfolding -> PAS_chr3_0244_subunit  (nucleus)

6345. PAS_chr3_0252_degradation_misfolding_c
   PAS_chr3_0252_misfolding -> PAS_chr3_0252_subunit  (cytoplasm)

6346. r_PAS_chr3_0252_subunit_degradation
   565 H2O + 565 ATP + PAS_chr3_0252_subunit -> 565 H+ + 565 Phosphate + 11 L-Glutamine + 18 L-Glutamate + 565 ADP + 9 L-Methionine + 27 L-Serine + 18 L-Alanine + 24 L-Aspartate + 34 Glycine + 27 L-Asparagine + 19 L-Arginine + 7 L-Tryptophan + 21 L-Phenylalanine + 22 L-Lysine + 22 L-Tyrosine + 24 L-Threonine + 4 L-Cysteine + 56 L-Leucine + 16 L-Histidine + 32 L-Valine + 15 L-Proline + 30 L-Isoleucine  (cytoplasm)

6347. PAS chr3 0252 M8 GLNG Golgi N linked glycosylation I sec Och1p complex
   GDP-D-mannose + PAS_chr3_0252_M8 -> GDP + PAS_chr3_0252_M8_GNG_G1  (Golgi)

6348. PAS chr3 0252 M8 GLNG Golgi N linked glycosylation II sec MPOLI complex
   1.8 GDP-D-mannose + PAS_chr3_0252_M8_GNG_G1 -> 1.8 GDP + PAS_chr3_0252_M8_GNG_G2  (Golgi)

6349. PAS chr3 0252 M8 GLNG Golgi N linked glycosylation III sec MPoLII complex
   6 GDP-D-mannose + PAS_chr3_0252_M8_GNG_G2 -> 6 GDP + PAS_chr3_0252_M8_GNG_G3  (Golgi)

6350. PAS chr3 0252 M8 GLNG Golgi N linked glycosylation II sec Mnn2pA complex
   0.2 GDP-D-mannose + PAS_chr3_0252_M8_GNG_G3 -> 0.2 GDP + PAS_chr3_0252_M8_GNG_G4  (Golgi)

6351. PAS_chr3_0252_M8_GNG_G4 Mature
   PAS_chr3_0252_M8_GNG_G4 -> PAS_chr3_0252_M8_GNG_G4_mature  (Golgi)

6352. PAS chr3 0252 M8 GLNG Golgi N linked glycosylation II sec Mnn2pB complex
   0.2 GDP-D-mannose + PAS_chr3_0252_M8_GNG_G3 -> 0.2 GDP + PAS_chr3_0252_M8_GNG_G4  (Golgi)

6353. PAS chr3 0252 M8 GLNG Golgi N linked glycosylation II sec Mnn2pC complex
   0.2 GDP-D-mannose + PAS_chr3_0252_M8_GNG_G3 -> 0.2 GDP + PAS_chr3_0252_M8_GNG_G4  (Golgi)

6354. PAS_chr3_0255 folding into m
   PAS_chr3_0255_peptide -> PAS_chr3_0255_folding  (mitochondrion)

6355. PAS_chr3_0255 Misfolding
   PAS_chr3_0255_folding -> PAS_chr3_0255_misfolding  (mitochondrion)

6356. PAS_chr3_0255 Misfolding
   PAS_chr3_0255_misfolding -> PAS_chr3_0255_subunit  (mitochondrion)

6357. PAS_chr3_0264 folding into m
   PAS_chr3_0264_peptide -> PAS_chr3_0264_folding  (mitochondrion)

6358. PAS_chr3_0264 Misfolding
   PAS_chr3_0264_folding -> PAS_chr3_0264_misfolding  (mitochondrion)

6359. PAS_chr3_0264 Misfolding
   PAS_chr3_0264_misfolding -> PAS_chr3_0264_subunit  (mitochondrion)

6360. PAS chr3 0271 ERAD misfold sec Kar2p complex
   14 ATP + 14 H2O + PAS_chr3_0271 -> 14 ADP + 14 Phosphate + 14 H+ + PAS_chr3_0271_misf  (endoplasmic reticulum)

6361. PAS_chr3_0271_ERAD2B
   PAS_chr3_0271_misf -> PAS_chr3_0271_misf_G1  (endoplasmic reticulum)

6362. PAS_chr3_0271_ER no real function3
   PAS_chr3_0271_misf_G1 -> PAS_chr3_0271_misf_G2  (endoplasmic reticulum)

6363. PAS_chr3_0271_ER no real function4
   PAS_chr3_0271_misf_G2 -> PAS_chr3_0271_misf_G3  (endoplasmic reticulum)

6364. PAS chr3 0271 GPImisfoldII
   PAS_chr3_0271_misf_G3 -> PAS_chr3_0271_misf_G4  (endoplasmic reticulum)

6365. PAS chr3 0271 sec Ubc6p Ubc7p Hrd1p Hrd3p Der1p complex
   PAS_chr3_0271_misf_G4 -> PAS_chr3_0271_misf_G5  (endoplasmic reticulum)

6366. PAS_chr3_0271_ERADM2_sec_Ubc6p_Ubc7p_Doa10p_complex
   PAS_chr3_0271_misf_G4 -> PAS_chr3_0271_misf_G5  (endoplasmic reticulum)

6367. PAS_chr3_0271_cycle_accumulation
   PAS_chr3_0271_misf -> PAS_chr3_0271_misf2  (endoplasmic reticulum)

6368. PAS chr3 0271 cycle accumulation sec acc kar2p complex
   140 ATP + 140 H2O + PAS_chr3_0271_misf2 -> 140 ADP + 140 Phosphate + 140 H+ + PAS_chr3_0271_misfolding_acc  (endoplasmic reticulum)

6369. PAS chr3 0271 ERAD sec Dsk2p Rad23p Uba1p complex
   PAS_chr3_0271_misf_G6 -> PAS_chr3_0271_misfolding  (cytoplasm)

6370. PAS_chr3_0271_degradation_misfolding_c
   PAS_chr3_0271_misfolding -> PAS_chr3_0271_subunit  (cytoplasm)

6371. r_PAS_chr3_0271_subunit_degradation
   703 H2O + 703 ATP + PAS_chr3_0271_subunit -> 703 H+ + 703 Phosphate + 16 L-Glutamine + 24 L-Glutamate + 703 ADP + 10 L-Methionine + 39 L-Serine + 30 L-Alanine + 21 L-Aspartate + 29 Glycine + 24 L-Asparagine + 21 L-Arginine + 13 L-Tryptophan + 38 L-Phenylalanine + 47 L-Lysine + 28 L-Tyrosine + 35 L-Threonine + 5 L-Cysteine + 58 L-Leucine + 8 L-Histidine + 30 L-Valine + 21 L-Proline + 45 L-Isoleucine  (cytoplasm)

6372. PAS_chr3_0271_COPII_TransM_ERGL1B_sec_Sec12p_Sar1p_Sec23p_Sec24p_Bet1p_Bos1p_complex Pre budding complex forming for soluble proteins
   H2O + GTP + PAS_chr3_0271 -> Phosphate + H+ + GDP + PAS_chr3_0271_COP_coated  (endoplasmic reticulum)

6373. PAS_chr3_0271_COPII_TransM_ERGL1B_sec_Sec12p_Sar1p_Shl23p_Lst1p_Bet1p_Bos1p_complex Pre budding complex forming for soluble proteins
   H2O + GTP + PAS_chr3_0271 -> Phosphate + H+ + GDP + PAS_chr3_0271_COP_coated  (endoplasmic reticulum)

6374. PAS_chr3_0271 Mature
   PAS_chr3_0271 -> PAS_chr3_0271_mature  (Golgi)

6375. PAS chr3 0282 ERAD misfold sec Kar2p complex
   17 ATP + 17 H2O + PAS_chr3_0282 -> 17 ADP + 17 Phosphate + 17 H+ + PAS_chr3_0282_misf  (endoplasmic reticulum)

6376. PAS_chr3_0282_ERAD2B
   PAS_chr3_0282_misf -> PAS_chr3_0282_misf_G1  (endoplasmic reticulum)

6377. PAS_chr3_0282_ER no real function3
   PAS_chr3_0282_misf_G1 -> PAS_chr3_0282_misf_G2  (endoplasmic reticulum)

6378. PAS_chr3_0282_ER no real function4
   PAS_chr3_0282_misf_G2 -> PAS_chr3_0282_misf_G3  (endoplasmic reticulum)

6379. PAS chr3 0282 GPImisfoldII
   PAS_chr3_0282_misf_G3 -> PAS_chr3_0282_misf_G4  (endoplasmic reticulum)

6380. PAS_chr3_0282_Survaliancecplx formation of misfoled protein_Yos9p_Hrd3p_Hrd1p_Usa1p_Der1p
   PAS_chr3_0282_misf_G4 -> PAS_chr3_0282_misf_G5  (endoplasmic reticulum)

6381. PAS_chr3_0282_cycle_accumulation
   PAS_chr3_0282_misf -> PAS_chr3_0282_misf2  (endoplasmic reticulum)

6382. PAS chr3 0282 cycle accumulation sec acc kar2p complex
   170 ATP + 170 H2O + PAS_chr3_0282_misf2 -> 170 ADP + 170 Phosphate + 170 H+ + PAS_chr3_0282_misfolding_acc  (endoplasmic reticulum)

6383. PAS chr3 0282 ERAD sec Dsk2p Rad23p Uba1p complex
   PAS_chr3_0282_misf_G6 -> PAS_chr3_0282_misfolding  (cytoplasm)

6384. PAS_chr3_0282_degradation_misfolding_c
   PAS_chr3_0282_misfolding -> PAS_chr3_0282_subunit  (cytoplasm)

6385. r_PAS_chr3_0282_subunit_degradation
   848 H2O + 848 ATP + PAS_chr3_0282_subunit -> 848 H+ + 848 Phosphate + 17 L-Glutamine + 23 L-Glutamate + 848 ADP + 24 L-Methionine + 57 L-Serine + 58 L-Alanine + 19 L-Aspartate + 57 Glycine + 18 L-Asparagine + 13 L-Arginine + 15 L-Tryptophan + 38 L-Phenylalanine + 25 L-Lysine + 32 L-Tyrosine + 48 L-Threonine + 12 L-Cysteine + 69 L-Leucine + 13 L-Histidine + 46 L-Valine + 20 L-Proline + 50 L-Isoleucine  (cytoplasm)

6386. PAS_chr3_0282_COPII_TransM_ERGL1B_sec_Sec12p_Sar1p_Sec23p_Sec24p_Bet1p_Bos1p_complex Pre budding complex forming for soluble proteins
   H2O + GTP + PAS_chr3_0282 -> Phosphate + H+ + GDP + PAS_chr3_0282_COP_coated  (endoplasmic reticulum)

6387. PAS_chr3_0282_COPII_TransM_ERGL1B_sec_Sec12p_Sar1p_Shl23p_Lst1p_Bet1p_Bos1p_complex Pre budding complex forming for soluble proteins
   H2O + GTP + PAS_chr3_0282 -> Phosphate + H+ + GDP + PAS_chr3_0282_COP_coated  (endoplasmic reticulum)